7-dehydroporiferasterol biosynthesis in an organism or community that the file does not name
Subsystem of Prokaryote_Universal (emmamglass/reconstructor), a genome-scale metabolic model of an organism or community that the file does not name. It holds 4 reactions.
The model file names no subsystems; reactions are grouped by the subsystem or pathway that their identifiers have in BiGG, VMH, KEGG or MetaCyc, so a group may be only a fragment of its pathway.

- porifersta-8,25(27)-dienol <-> porifersta-7,25(27)-dienol in the cytosol. rxn42561_c, no gene assigned.
- NADPH + H+ + porifersta-7,25(27)-dienol <-> NADP + 22-dihydrochondrillasterol in the cytosol. rxn45397_c, no gene assigned.
- O2 + 2 H+ + 2 FERROCYTOCHROME-B5 + 22-dihydrochondrillasterol <-> 2 H2O + 2 Cytochromes-B-Oxidized + 24S-ethylcholesta-5,7-dien-3beta-ol in the cytosol. rxn48301_c, no gene assigned.
- NADP + 24S-ethylcholesta-5,7-dien-3beta-ol <-> NADPH + H+ + (22E,24R)-24-ethylcholesta-5,7,22-trien-3-beta-ol in the cytosol. rxn40879_c, no gene assigned.